Vitamin B6 metabolism in Bacillus wiedmannii BAG5X2 1
Subsystem of AGORA2 Bacillus wiedmannii BAG5X2 1, a genome-scale metabolic model of Bacillus wiedmannii BAG5X2 1, version 2.01. It holds 6 reactions and 8 genes.

reaction | equation | compartment | EC | gene rule | PMID
E4PD: Erythrose 4-phosphate dehydrogenase | D-Erythrose 4-phosphate + H2O + NAD+ ⇌ 4-Phospho-D-erythronate + 2 H+ + NADH | cytosol | 1.2.1.72 | 1053191.3.5285.peg | -
PERD: Erythronate 4-phosphate (4per) dehydrogenase | 4-Phospho-D-erythronate + NAD+ ⇌ H+ + NADH + 2-Oxo-3-hydroxy-4-phosphobutanoate | cytosol | 1.1.1.290 | 1053191.3.1877_4.peg | -
OHPBAT: O-Phospho-4-hydroxy-L-threonine:2-oxoglutarate aminotransferase | L-glutamate + 2-Oxo-3-hydroxy-4-phosphobutanoate ⇌ 2-Oxoglutarate + O-Phospho-4-hydroxy-L-threonine | cytosol | 2.6.1.52 | 1053191.3.1875.peg or 1053191.3.1876.peg | -
4HTHRS: 4-Hydroxy-L-threonine synthase | H2O + O-Phospho-4-hydroxy-L-threonine → 4-Hydroxy-L-threonine + phosphate | cytosol | 4.2.3.1 | Bacillus_wiedmannii_BAG5X2_1__.RAST.CDS.3321 | -
PLPS: Pyridoxine biosynthesis glutamine amidotransferase | Glyceraldehyde 3-phosphate + L-glutamine + D-ribulose 5-phosphate(2-) → L-glutamate + 3 H2O + H+ + phosphate + Pyridoxal 5-phosphate | cytosol | 2.4.2.- | Bacillus_wiedmannii_BAG5X2_1__.RAST.CDS.5005 or Bacillus_wiedmannii_BAG5X2_1__.RAST.CDS.5006 | -
PYDXK: Pyridoxal Kinase | ATP + Pyridoxal → ADP + H+ + Pyridoxal 5-phosphate | cytosol | 2.7.1.35 | 1053191.3.5001_12.peg | -

Genes: Bacillus_wiedmannii_BAG5X2_1__.RAST.CDS.3321, 1053191.3.5285.peg, 1053191.3.1875.peg, 1053191.3.1876.peg, 1053191.3.1877_4.peg, Bacillus_wiedmannii_BAG5X2_1__.RAST.CDS.5005, Bacillus_wiedmannii_BAG5X2_1__.RAST.CDS.5006, 1053191.3.5001_12.peg